Lactococcus lactis subsp. cremoris MG1363_GCF_000009425.1.seed (wupeng1998/PEAR): Cysteine and methionine metabolism
Organism: Lactococcus cremoris subsp. cremoris MG1363
19 reactions and 15 genes.
The model file names no subsystems; reactions are grouped by the subsystem or pathway that their identifiers have in BiGG, VMH, KEGG or MetaCyc, so a group may be only a fragment of its pathway.

- Acetyl-CoA + L-Serine => CoA + O-Acetyl-L-serine in the cytosol. acetyl-CoA:L-serine O-acetyltransferase (EC 2.3.1.30), encoded by WP_011835759.1.
- H2S + O-Acetyl-L-serine => Acetate + L-Cysteine in the cytosol. O3-acetyl-L-serine:hydrogen-sulfide 2-amino-2-carboxyethyltransferase (EC 2.5.1.47, 2.5.1.65), encoded by WP_011835559.1 or WP_011834546.1.
- L-Cysteine + O-Acetyl-L-homoserine <=> Acetate + H+ + Cystathionine in the cytosol. O-Acetyl-L-homoserine succinate-lyase (adding cysteine) (EC 2.5.1.48), encoded by WP_011835875.1.
- L-Cysteine + O-Acetyl-L-homoserine <=> Acetate + H+ + (2R)-2-azaniumyl-4-{[(2R)-2-azaniumyl-2-carboxylatoethyl]sulfanyl}butanoate in the cytosol. RXN-721, encoded by WP_011835875.1.
- L-Cysteine + O-Succinyl-L-homoserine <=> Succinate + H+ + (2R)-2-azaniumyl-4-{[(2R)-2-azaniumyl-2-carboxylatoethyl]sulfanyl}butanoate in the cytosol. O-Succinyl-L-homoserine succinate-lyase (adding cysteine) (EC 2.5.1.48, 4.2.99.9), encoded by WP_011834194.1 or WP_011835875.1.
- H2O + L-Cysteine => NH3 + Pyruvate + H+ + H2S in the cytosol. L-Cysteine hydrogen-sulfide-lyase (deaminating; pyruvate-forming) (EC 4.1.99.1, 4.4.1.1, 4.4.1.28), encoded by WP_010905558.1.
- H2S + O-Succinyl-L-homoserine => Succinate + Homocysteine in the cytosol. O4-succinyl-L-homoserine:hydrogen sulfide S-(3-amino-3-carboxypropyl)transferase (EC 2.5.1.-, 2.5.1.48), encoded by WP_011834194.1 or WP_011835875.1.
- Homocysteine + 5-Methyltetrahydropteroyltri-L-glutamate <=> L-Methionine + Tetrahydropteroyltri-L-glutamate in the cytosol. 5-Methyltetrahydropteroyltri-L-glutamate:L-homocysteine S-methyltransferase (EC 2.1.1.14), encoded by WP_011835114.1.
- H2O + ATP + L-Methionine => Phosphate + PPi + S-Adenosyl-L-methionine + H+ in the cytosol. ATP:L-methionine S-adenosyltransferase (EC 2.5.1.6), encoded by WP_011835864.1.
- H2O + L-Methionine + trdox <=> L-Methionine S-oxide + trdrd in the cytosol. L-methionine:oxidized-thioredoxin S-oxidoreductase (EC 1.8.4.13, 1.8.4.14), encoded by WP_011836109.1 or WP_011835962.1 or WP_011834893.1.
- H2S2O3 + O-Acetyl-L-homoserine + trdrd => Acetate + H+ + Sulfite + Homocysteine + trdox in the cytosol. O-acetyl-L-homoserine acetate-lyase (L-homocysteine forming), encoded by WP_011834194.1.
- Homocysteine + 5-Methyltetrahydrofolate => L-Methionine + Tetrahydrofolate in the cytosol. 5-Methyltetrahydrofolate:L-homocysteine S-methyltransferase (EC 2.1.1.13), no gene assigned.
- H2S + O-Acetyl-L-homoserine => Acetate + Homocysteine in the cytosol. O-acetyl-L-homoserine:hydrogen sulfide S-(3-amino-3-carboxypropyl)transferase (EC 2.5.1.49, 4.2.99.10), encoded by WP_011834194.1.
- 2-Oxoglutarate + L-Cysteine <=> L-Glutamate + Mercaptopyruvate in the cytosol. L-Cysteine:2-oxoglutarate aminotransferase (EC 2.6.1.1, 2.6.1.3), encoded by WP_011835053.1 or WP_011835744.1.
- H2O + 5-Methylthioadenosine <=> Adenine + 5-Methylthio-D-ribose in the cytosol. Methylthioadenosine methylthioribohydrolase (EC 3.2.2.16, 3.2.2.9), encoded by WP_011835787.1 and WP_011835787.1.
- H2O + S-Adenosyl-homocysteine <=> Adenine + S-Ribosylhomocysteine in the cytosol. S-Adenosyl-L-homocysteine homocysteinylribohydrolase (EC 3.2.2.9), encoded by WP_011835787.1.
- Succinyl-CoA + L-Homoserine => CoA + O-Succinyl-L-homoserine in the cytosol. Succinyl-CoA:L-homoserine O-succinyltransferase (EC 2.3.1.46), encoded by WP_011835876.1.
- H2O + O-Succinyl-L-homoserine => NH3 + Succinate + H+ + 2-Oxobutyrate in the cytosol. O-Succinyl-L-homoserine succinate-lyase (deaminating; 2-oxobutanoate-forming) (EC 2.5.1.48, 4.3.1.-), encoded by WP_011835875.1.
- H2O + S-Adenosyl-homocysteine => Homocysteine + Adenosine in the cytosol. S-Adenosyl-L-homocysteine hydrolase (EC 3.3.1.1), no gene assigned.

Genes: WP_011835759.1, WP_011835787.1, WP_011835559.1, WP_011834546.1, WP_011834194.1, WP_011835875.1, WP_011835114.1, WP_010905558.1, WP_011835864.1, WP_011835053.1, WP_011835744.1, WP_011836109.1, WP_011835962.1, WP_011834893.1, WP_011835876.1